A KEGG organism pathway
Organism: Achromobacter sp. E1 (Prokaryotes > Bacteria > Betaproteobacteria > Achromobacter)
The steps and any description are KEGG's general ones. This genome's genes are matched to them by orthology.
Only part of this genome's gene assignments is listed here.

Reactions:
- D-Glucose 1-phosphate => UDP-glucose. UTP + D-Glucose 1-phosphate <=> Diphosphate + UDP-glucose (R00289, EC 2.7.7.9). Catalysed by UTP--glucose-1-phosphate uridylyltransferase: galU (V6V88_04825), galU (V6V88_19025).
- D-Mannonate <=> 2-Dehydro-3-deoxy-D-gluconate. D-Mannonate <=> 2-Dehydro-3-deoxy-D-gluconate + H2O (R05606, EC 4.2.1.8). Catalysed by mannonate dehydratase: manD (V6V88_02285).
- 2,5-Dioxopentanoate => 2-Oxoglutarate. 2,5-Dioxopentanoate + NAD+ + H2O <=> 2-Oxoglutarate + NADH + H+ (R11768, EC 1.2.1.-). Catalysed by alpha-ketoglutaric semialdehyde dehydrogenase: V6V88_01560.
- D-Ribulose 5-phosphate <=> D-Xylulose 5-phosphate (R01529, EC 5.1.3.1). Catalysed by ribulose-phosphate 3-epimerase: rpe (V6V88_01725).

This pathway is Pentose and glucuronate interconversions - Achromobacter sp. E1.
KEGG pathway achm00040
Class: Metabolism > Carbohydrate metabolism
